AGORA2 Escherichia coli KTE89: Biotin metabolism
Organism: Escherichia coli KTE89
19 reactions and 12 genes.

1. 8-amino-7-oxononanoate synthase, EC 2.3.1.47
   L-alanine + proton + Pimeloyl-CoA <-> 8-Amino-7-oxononanoate + Carbon dioxide + Coenzyme A  (cytosol)

2. adenosylmethionine-8-amino-7-oxononanoate transaminase, EC 2.6.1.62
   8-Amino-7-oxononanoate + S-Adenosyl-L-methionine <-> S-Adenosyl-4-methylthio-2-oxobutanoate + 7,8-Diaminononanoate  (cytosol)
   Genes: 1182693.3.620.peg

3. dethiobiotin synthase, EC 6.3.3.3
   ATP + Carbon dioxide + 7,8-Diaminononanoate -> ADP + Dethiobiotin + 3 proton + hydrogenphosphate  (cytosol)
   Genes: 1182693.3.1500.peg or 1182693.3.624.peg

4. Biotin synthase, EC 2.8.1.6
   S-Adenosyl-L-methionine + Dethiobiotin + Sulfur -> Biotin + 5-Deoxyadenosine + proton + L-methionine  (cytosol)
   Genes: 1182693.3.621.peg

5. Biotin-amide amidohydrolase
   Biotin amide + Water <-> Biotin + Ammonium  (cytosol)
   Genes: A1W9_RS03510 or WP_001298411.1

6. Biotin sulfoxide reductase, EC 1.-.-.-
   d-biotin d-sulfoxide + proton + Nicotinamide adenine dinucleotide - reduced -> Biotin + Water + Nicotinamide adenine dinucleotide  (cytosol)
   Genes: A1W9_RS05565

7. Biotin sulfoxide reductase, EC 1.-.-.-
   d-biotin d-sulfoxide + proton + Nicotinamide adenine dinucleotide phosphate - reduced -> Biotin + Water + Nicotinamide adenine dinucleotide phosphate  (cytosol)
   Genes: A1W9_RS05565

8. biotin-carboxyl-carrier-protein:carbon-dioxide ligase (ADP-forming)
   Holocarboxylase (biotin covalent bound to Lys residue of apoC) + ATP + Bicarbonate -> ADP + Carboxybiotin-carboxyl-carrier protein + proton + hydrogenphosphate  (cytosol)
   Genes: (A1W9_RS07095 and unknown gene and A1W9_RS03410 and A1W9_RS07090) or WP_000815579.1

9. Biotinidase (Biotin), EC 3.5.1.12
   Biocytin + Water -> Biotin + L-lysine  (cytosol)
   Genes: WP_001298411.1 or A1W9_RS03510

10. Malonyl-CoA methyltransferase BioC, EC 2.1.1.197
   S-Adenosyl-L-methionine + Malonyl-CoA -> S-Adenosyl-L-homocysteine + Malonyl-CoA methyl ester  (cytosol)

11. Malonyl-CoA condensation catalyzed by FabH
   proton + Malonyl-[acyl-carrier protein] + Malonyl-CoA methyl ester -> 3-ketoglutaryl-ACP methyl ester + Carbon dioxide + Coenzyme A  (cytosol)

12. 3-ketoacyl-ACP-reductase (FabG)
   3-ketoglutaryl-ACP methyl ester + proton + Nicotinamide adenine dinucleotide phosphate - reduced -> 3-hydroxyglutaryl-ACP methyl ester + Nicotinamide adenine dinucleotide phosphate  (cytosol)

13. 3-hydroxyacyl-ACP-dehydratase (FabZ)
   3-hydroxyglutaryl-ACP methyl ester -> Enoylglutaryl-ACP methyl ester + Water  (cytosol)

14. Enoyl-ACP-reductase (FabI)
   Enoylglutaryl-ACP methyl ester + proton + Nicotinamide adenine dinucleotide phosphate - reduced -> Glutaryl-ACP methyl ester + Nicotinamide adenine dinucleotide phosphate  (cytosol)

15. Glutaryl-ACP condensation catalyzed by FabB or FabF
   Glutaryl-ACP methyl ester + proton + Malonyl-[acyl-carrier protein] -> 3-ketopimeloyl-ACP methyl ester + acyl carrier protein + Carbon dioxide  (cytosol)

16. 3-ketoacyl-ACP-reductase (FabG)
   3-ketopimeloyl-ACP methyl ester + proton + Nicotinamide adenine dinucleotide phosphate - reduced -> 3-hydroxypimeloyl-ACP methyl ester + Nicotinamide adenine dinucleotide phosphate  (cytosol)

17. 3-hydroxyacyl-ACP-dehydratase (FabZ)
   3-hydroxypimeloyl-ACP methyl ester -> Enoylpimeloyl-ACP methyl ester + Water  (cytosol)

18. Enoyl-ACP-reductase (FabI)
   Enoylpimeloyl-ACP methyl ester + proton + Nicotinamide adenine dinucleotide phosphate - reduced -> Nicotinamide adenine dinucleotide phosphate + Pimeloyl-ACP methyl ester  (cytosol)

19. Cleavage of ester from pimeloyl-ACP methyl ester (BioH), EC 3.1.1.85
   Water + Pimeloyl-ACP methyl ester -> proton + methanol + Pimeloyl-ACP  (cytosol)
   Genes: 1182693.3.3589_4.peg

Genes: 1182693.3.620.peg, A1W9_RS03510, WP_001298411.1, A1W9_RS05565, A1W9_RS07095, A1W9_RS03410, A1W9_RS07090, WP_000815579.1, 1182693.3.621.peg, 1182693.3.1500.peg, 1182693.3.624.peg, 1182693.3.3589_4.peg